Lactobacillus mindensis DSM 14500 (Tjmoutinho/Lactobacillus): Nicotinate and nicotinamide metabolism
Organism: Companilactobacillus mindensis
8 reactions and 7 genes.
The model file names no subsystems; reactions are grouped by the subsystem or pathway that their identifiers have in BiGG, VMH, KEGG or MetaCyc, so a group may be only a fragment of its pathway.

1. Nicotinamide amidohydrolase, EC 3.5.1.19, 3.5.1.4
   H2O + Nicotinamide → NH3 + Niacin  (cytosol)
   Genes: 1423770_._3_._peg_._37

2. Nicotinate D-ribonucleotide:diphosphate phosphoribosyltransferase, EC 2.4.2.11
   PPi + Nicotinate ribonucleotide ⇌ PRPP + Niacin  (cytosol)
   Genes: 1423770_._3_._peg_._1376

3. Nicotinate-nucleotide:pyrophosphate phosphoribosyltransferase (carboxylating), EC 2.4.2.19
   H+ + PRPP + Quinolinate → CO2 + PPi + Nicotinate ribonucleotide  (cytosol)
   Genes: 1423770_._3_._peg_._1361

4. ATP:nicotinamide-nucleotide adenylyltransferase, EC 2.7.7.1, 2.7.7.18
   ATP + Nicotinate ribonucleotide ⇌ PPi + Deamido-NAD  (cytosol)
   Genes: 1423770_._3_._peg_._159 or 1423770_._3_._peg_._159

5. deamido-NAD+:ammonia ligase (AMP-forming), EC 6.3.1.5, 6.3.5.1
   ATP + NH3 + Deamido-NAD → NAD + PPi + AMP + 2 H+  (cytosol)
   Genes: 1423770_._3_._peg_._1375

6. ATP:N-ribosylnicotinamide 5'-phosphotransferase, EC 2.7.1.22
   ATP + N-Ribosylnicotinamide ⇌ ADP + H+ + Nicotinamide ribonucleotide  (cytosol)
   Genes: 1423770_._3_._peg_._907

7. ATP:nicotinamide-nucleotide adenylyltransferase, EC 2.7.7.1, 2.7.7.18
   ATP + Nicotinamide ribonucleotide ⇌ NAD + PPi  (cytosol)
   Genes: 1423770_._3_._peg_._159

8. ATP:NAD+ 2'-phosphotransferase, EC 2.7.1.23
   ATP + NAD ⇌ NADP + ADP + H+  (cytosol)
   Genes: 1423770_._3_._peg_._1159